Methionine and cysteine metabolism in Escherichia coli MS 146 1
Subsystem of AGORA2 Escherichia coli MS 146 1, a genome-scale metabolic model of Escherichia coli MS 146 1, version 2.01. It holds 29 reactions and 37 genes.

- L-homoserine + Succinyl-CoA -> CoA + O-Succinyl-L-homoserine in the cytosol. homoserine O-succinyltransferase (EC 2.3.1.46), encoded by 749540.3.869.peg. MetaNetX MNXR3051.
- L-cysteine + O-Succinyl-L-homoserine <-> L-cystathionine + H+ + Succinate in the cytosol. O-succinylhomoserine lyase reversible (EC 4.2.99.9), encoded by HMPREF9543_RS14210 or WP_001295694.1. MetaNetX MNXR15065.
- L-cystathionine + H2O -> L-homocysteine + Ammonium + Pyruvate in the cytosol. cystathionine b-lyase (EC 4.4.1.8), encoded by HMPREF9543_RS20530. MetaNetX MNXR93712.
- S-Adenosyl-L-homocysteine + H2O <-> Adenosine + L-homocysteine in the cytosol. Adenosylhomocysteinase (EC 3.3.1.1), encoded by WP_000891621.1. MetaNetX MNXR578.
- L-homocysteine + L-serine -> L-cystathionine + H2O in the cytosol. Cystathionine Beta-Synthase (EC 4.2.1.22), encoded by 749540.3.4370_5.peg or 749540.3.4379_7.peg. Rhea 10115; KEGG R01290; MetaNetX MNXR97019.
- 5-Methyltetrahydrofolate + L-homocysteine -> H+ + L-methionine + 5,6,7,8-Tetrahydrofolate in the cytosol. Methionine Synthase (EC 2.1.1.13), encoded by 749540.3.1567.peg. Rhea 11175; KEGG R00946; MetaNetX MNXR101481.
- ATP + H2O + L-methionine -> S-Adenosyl-L-methionine + phosphate + Diphosphate in the cytosol. Methionine Adenosyltransferase (EC 2.5.1.6), encoded by HMPREF9543_RS20185. Rhea 21083; KEGG R00177; MetaNetX MNXR101407.
- 5 Methyltetrahydropteroyltri L glutamate + S-Adenosyl-L-homocysteine + H+ <-> S-Adenosyl-L-methionine + Tetrahydropteroyltri L glutamate in the cytosol. Methyltransferase (EC 2.1.1.-), encoded by WP_000153907.1 or HMPREF9543_RS10145. MetaNetX MNXR29256.
- S-Adenosyl-L-methionine + (S)-Coclaurine <-> S-Adenosyl-L-homocysteine + H+ + (S)-N-Methylcoclaurine in the cytosol. S-adenosyl-L-methionine:(S)-coclaurine-N-methyltransferase, encoded by WP_001286597.1 or HMPREF9543_RS16060.
- S-Adenosyl-L-homocysteine + H2O <-> Adenine + S-Ribosyl-L-homocysteine in the cytosol. S-adenosylhomocysteine nucleosidase reversible (EC 3.2.2.9), encoded by HMPREF9543_RS08570 and HMPREF9543_RS08570. MetaNetX MNXR579.
- S-Ribosyl-L-homocysteine -> 4,5-dihydroxy-2,3-pentanedione + L-homocysteine in the cytosol. S-ribosylhomocysteine cleavage enzyme (EC 4.4.1.21), encoded by WP_001130211.1 or HMPREF9543_RS13330. MetaNetX MNXR4623.
- 5 Methyltetrahydropteroyltri L glutamate + L-homocysteine -> L-methionine + Tetrahydropteroyltri L glutamate in the cytosol. 5 methyltetrahydropteroyltriglutamate homocysteine S methyltransferase (EC 2.1.1.14), encoded by 749540.3.2589_18.peg. MetaNetX MNXR7613.
- H2O + L-methionine -> 2-Oxobutanoate + Methanethiol + Ammonium in the cytosol. methionine g lyase (EC 4.4.1.11), encoded by HMPREF9543_RS12435. MetaNetX MNXR83302.
- H2O + O-Succinyl-L-homoserine <-> 2-Oxobutanoate + H+ + Ammonium + Succinate in the cytosol. O-succinylhomoserine lyase (elimination), reversible (EC 4.2.99.9), encoded by WP_001295694.1 or HMPREF9543_RS14210. MetaNetX MNXR84197.
- L-methionine <-> 2-Aminobut-2-enoate + Methanethiol in the cytosol. L-methionine methanethiol-lyase, encoded by HMPREF9543_RS12435.
- L-Methionine Sulfoxide + Reduced thioredoxin <-> H2O + L-methionine + Oxidized thioredoxin in the cytosol. L-methionine-S-oxide reductase, reversible (EC 1.8.4.13, 1.8.4.14), encoded by HMPREF9543_RS07720. MetaNetX MNXR83306.
- O-Acetyl-L-serine + Reduced thioredoxin + thiosulfate(2-) <-> Acetate + L-cysteine + H+ + Sulfite + Oxidized thioredoxin in the cytosol. cysteine synthase (Thiosulfate) (EC 2.5.1.47), encoded by HMPREF9543_RS02080. MetaNetX MNXR82091.
- L-cysteine + H2O -> Hydrogen sulfide + Ammonium + Pyruvate in the cytosol. Cysteine Desulfhydrase (EC 4.4.1.1), encoded by HMPREF9543_RS20530. MetaNetX MNXR82085.
- O-Acetyl-L-serine + Hydrogen sulfide -> Acetate + L-cysteine + H+ in the cytosol. cysteine synthase (EC 2.5.1.47), encoded by 749540.3.4370_5.peg or 749540.3.4379_7.peg. MetaNetX MNXR30965.
- O-Acetyl-L-homoserine + L-cysteine -> Acetate + L-cystathionine + H+ in the cytosol. O-Acetyl-L-homoserine succinate-lyase (adding cysteine) (EC 2.5.1.48), encoded by 749540.3.1693.peg. MetaNetX MNXR79604.
- 3-Sulfolactate <-> H+ + Pyruvate + Sulfite in the cytosol. 3-sulfolactate bisulfite-lyase, encoded by HMPREF9543_RS03070 or WP_001237796.1.
- 3-mercaptopyruvate + Sulfite -> Pyruvate + thiosulfate(2-) in the cytosol. 3-Mercaptopyruvate:Cyanide Sulfurtransferase (EC 2.8.1.2), encoded by WP_000951213.1 or HMPREF9543_RS09710. Rhea 21743; KEGG R03105.
- 3 S-Adenosyl-L-methionine <-> 3 5-Methylthioadenosine + 4 H+ + Nicotianamine in the cytosol. S-adenosyl-L-methionine:S-adenosyl-L-methionine 3-amino-3-carboxypropyltransferase, encoded by HMPREF9543_RS02080.
- 3-Mercaptolactate + NAD+ <-> H+ + 3-mercaptopyruvate + NADH in the cytosol. 3-Mercaptolactate:NAD+ Oxidoreductase (EC 1.1.1.27), encoded by HMPREF9543_RS01430 or HMPREF9543_RS17855. MetaNetX MNXR69411.
- hydrogen cyanide + 3-mercaptopyruvate -> H+ + Pyruvate + thiocyanate in the cytosol. 3-Mercaptopyruvate Sulfurtransferase (EC 2.8.1.2), encoded by HMPREF9543_RS09710 or WP_000951213.1. KEGG R03106; MetaNetX MNXR101422.
- Phosphoadenosine phosphosulfate + Reduced thioredoxin -> 2 H+ + adenosine 3,5-bismonophosphate(4-) + Sulfite + Oxidized thioredoxin in the cytosol. RE3009C, encoded by (HMPREF9543_RS21705 and unknown gene) or (WP_000213028.1 or WP_000526503.1). MetaNetX MNXR83571.
- Acetyl-CoA + L-serine -> O-Acetyl-L-serine + CoA in the cytosol. Serine acetyltransferase (EC 2.3.1.30), encoded by 749540.3.2232_4.peg or 749540.3.892_1.peg. MetaNetX MNXR4808.
- 2-keto-4-methylthiobutyrate + L-glutamate -> 2-Oxoglutarate + L-methionine in the cytosol. 2-keto-4-methylthiobutyrate transamination (EC 2.6.1.5, 2.6.1.57), encoded by HMPREF9543_RS18955. KEGG R07396; MetaNetX MNXR95923.
- L-serine -> Ammonium + Pyruvate in the cytosol. L-Serine Ammonia-Lyase Ec:4.3.1.17, encoded by WP_000624298.1 or ((HMPREF9543_RS11915 or HMPREF9543_RS15520 or HMPREF9543_RS13755) and (HMPREF9543_RS11915 or HMPREF9543_RS15520 or HMPREF9543_RS13755)). MetaNetX MNXR84190.

Genes: WP_000153907.1, HMPREF9543_RS10145, WP_000891621.1, HMPREF9543_RS08570, WP_001286597.1, HMPREF9543_RS16060, HMPREF9543_RS02080, HMPREF9543_RS20530, 749540.3.4370_5.peg, 749540.3.4379_7.peg, WP_000951213.1, HMPREF9543_RS09710, 749540.3.869.peg, HMPREF9543_RS01430, HMPREF9543_RS17855, HMPREF9543_RS20185, 749540.3.1693.peg, HMPREF9543_RS12435, 749540.3.1567.peg, HMPREF9543_RS07720, 749540.3.2589_18.peg, HMPREF9543_RS21705, WP_000213028.1, WP_000526503.1, WP_001130211.1, HMPREF9543_RS13330, 749540.3.2232_4.peg, 749540.3.892_1.peg, HMPREF9543_RS14210, WP_001295694.1, HMPREF9543_RS03070, WP_001237796.1, HMPREF9543_RS18955, WP_000624298.1, HMPREF9543_RS11915, HMPREF9543_RS15520, HMPREF9543_RS13755